A KEGG organism pathway
Organism: Peribacillus sp. RS7 (Prokaryotes > Bacteria > Bacilli > Peribacillus)
Projected from a reference pathway through KEGG orthologs, so not all of it need apply to this organism.
Only part of this genome's gene assignments is listed here.

Reactions
  Enzyme N6-(dihydrolipoyl)lysine => Enzyme N6-(lipoyl)lysine. Enzyme N6-(dihydrolipoyl)lysine + NAD+ <=> Enzyme N6-(lipoyl)lysine + NADH + H+ (R07618, EC 1.8.1.4). Catalysed by dihydrolipoyl dehydrogenase: lpdA (ACDZ29_00640), lpdA (ACDZ29_17970).
  L-Lysine <=> (3S)-3,6-Diaminohexanoate (R00461, EC 5.4.3.2). Catalysed by lysine 2,3-aminomutase: ablA (ACDZ29_25935).

Name of this pathway: Lysine degradation - Peribacillus sp. RS7
KEGG pathway perr00310
Class: Metabolism > Amino acid metabolism
